A KEGG organism pathway
Organism: Brucella canis SVA13 (Prokaryotes > Bacteria > Alphaproteobacteria > Brucella)
Projected from a reference pathway through KEGG orthologs, so not all of it need apply to this organism.

Reaction sequence 1 (genes listed for only part of it)
1) Uroporphyrinogen III => Precorrin 2. 2 S-Adenosyl-L-methionine + Uroporphyrinogen III <=> 2 S-Adenosyl-L-homocysteine + Precorrin 2 (R03194, EC 2.1.1.107). Catalysed by uroporphyrin-III C-methyltransferase / precorrin-2 dehydrogenase / sirohydrochlorin ferrochelatase: DA85_00870; uroporphyrin-III C-methyltransferase: DA85_06225.
2) Precorrin 2 => Sirohydrochlorin. Precorrin 2 + NAD+ <=> Sirohydrochlorin + NADH + H+ (R03947, EC 1.3.1.76). Catalysed by uroporphyrin-III C-methyltransferase / precorrin-2 dehydrogenase / sirohydrochlorin ferrochelatase: DA85_00870.
3) Sirohydrochlorin => Cobalt-sirohydrochlorin. Reaction R05807. No gene is listed for this step.
4) Cobalt-sirohydrochlorin => Cobalt-factor III. Cobalt-sirohydrochlorin + S-Adenosyl-L-methionine <=> Cobalt-factor III + S-Adenosyl-L-homocysteine (R05808, EC 2.1.1.151). Catalysed by precorrin-2/cobalt-factor-2 C20-methyltransferase: DA85_06180.
5) Cobalt-factor III => Cobalt-precorrin 4. S-Adenosyl-L-methionine + Cobalt-factor III + Reduced acceptor <=> S-Adenosyl-L-homocysteine + Cobalt-precorrin 4 + Acceptor (R11580, EC 2.1.1.272). Catalysed by precorrin-3B C17-methyltransferase / cobalt-factor III methyltransferase: DA85_06245; cobalt-precorrin 5A hydrolase / cobalt-factor III methyltransferase / precorrin-3B C17-methyltransferase: DA85_06185.
6) Cobalt-precorrin 4 => Cobalt-precorrin 5A. Cobalt-precorrin 4 + S-Adenosyl-L-methionine <=> Cobalt-precorrin 5A + S-Adenosyl-L-homocysteine (R05810, EC 2.1.1.271). Catalysed by precorrin-4/cobalt-precorrin-4 C11-methyltransferase: DA85_06240.
7) Cobalt-precorrin 5A => Cobalt-precorrin 5B. Cobalt-precorrin 5A + H2O <=> Cobalt-precorrin 5B + Acetaldehyde (R07772, EC 3.7.1.12). Catalysed by cobalt-precorrin 5A hydrolase / cobalt-factor III methyltransferase / precorrin-3B C17-methyltransferase: DA85_06185.
8) Cobalt-precorrin 5B => Cobalt-precorrin 6. Cobalt-precorrin 5B + S-Adenosyl-L-methionine <=> Cobalt-precorrin 6 + S-Adenosyl-L-homocysteine (R07773, EC 2.1.1.195). Catalysed by cobalt-precorrin-5B (C1)-methyltransferase: DA85_06230.
9) Cobalt-precorrin 6 => Cobalt-dihydro-precorrin 6. Cobalt-precorrin 6 + NADH + H+ <=> Cobalt-dihydro-precorrin 6 + NAD+ (R05812, EC 1.3.1.106). Catalysed by precorrin-6A/cobalt-precorrin-6A reductase: DA85_06235.
10) Cobalt-dihydro-precorrin 6 => Cobalt-precorrin 7. Cobalt-dihydro-precorrin 6 + S-Adenosyl-L-methionine <=> Cobalt-precorrin 7 + S-Adenosyl-L-homocysteine + CO2 (R07774, EC 2.1.1.196). Catalysed by precorrin-6B C5,15-methyltransferase / cobalt-precorrin-6B C5,C15-methyltransferase: DA85_06165.
11) Cobalt-precorrin 7 => Cobalt-precorrin 8. Cobalt-precorrin 7 + S-Adenosyl-L-methionine <=> Cobalt-precorrin 8 + S-Adenosyl-L-homocysteine (R07775, EC 2.1.1.289). Catalysed by precorrin-6B C5,15-methyltransferase / cobalt-precorrin-6B C5,C15-methyltransferase: DA85_06165.
12) Cobalt-precorrin 8 <=> Cobyrinate (R05814, EC 5.4.99.60). Catalysed by precorrin-8X/cobalt-precorrin-8 methylmutase: DA85_06175.
13) Cobyrinate => Cob(II)yrinate a,c diamide. Cobyrinate + 2 L-Glutamine + 2 ATP + 2 H2O <=> Cob(II)yrinate a,c diamide + 2 L-Glutamate + 2 ADP + 2 Orthophosphate (R05815, EC 6.3.5.11). Catalysed by cobyrinic acid a,c-diamide synthase: DA85_06220.

Reaction sequence 2 (genes listed for only part of it)
1) L-Glutamate => L-Glutamyl-tRNA(Glu). tRNA(Glu) + L-Glutamate + ATP <=> L-Glutamyl-tRNA(Glu) + Diphosphate + AMP (R05578, EC 6.1.1.17). Catalysed by glutamyl-tRNA synthetase: DA85_04845, DA85_05485.
2) L-Glutamyl-tRNA(Glu) => (S)-4-Amino-5-oxopentanoate. Reaction R04109. No gene is listed for this step.
3) (S)-4-Amino-5-oxopentanoate => 5-Aminolevulinate. 5-Aminolevulinate <=> (S)-4-Amino-5-oxopentanoate (R02272, EC 5.4.3.8). Catalysed by glutamate-1-semialdehyde 2,1-aminomutase: DA85_12565, DA85_15800.
4) 5-Aminolevulinate => Porphobilinogen. 2 5-Aminolevulinate <=> Porphobilinogen + 2 H2O (R00036, EC 4.2.1.24). Catalysed by porphobilinogen synthase: DA85_03605.
5) Porphobilinogen => Hydroxymethylbilane. 4 Porphobilinogen + H2O <=> Hydroxymethylbilane + 4 Ammonia (R00084, EC 2.5.1.61). Catalysed by hydroxymethylbilane synthase: DA85_09055.
6) Hydroxymethylbilane => Uroporphyrinogen III. Hydroxymethylbilane <=> Uroporphyrinogen III + H2O (R03165, EC 4.2.1.75). Catalysed by uroporphyrinogen-III synthase: DA85_09050.
7) Uroporphyrinogen III => Coproporphyrinogen III. Uroporphyrinogen III <=> Coproporphyrinogen III + 4 CO2 (R03197, EC 4.1.1.37). Catalysed by uroporphyrinogen decarboxylase: DA85_09930.
8) Coproporphyrinogen III => Protoporphyrinogen IX. Coproporphyrinogen III + Oxygen <=> Protoporphyrinogen IX + 2 CO2 + 2 H2O (R03220, EC 1.3.3.3). Catalysed by coproporphyrinogen III oxidase: DA85_07445. Alternatively: Coproporphyrinogen III + 2 S-Adenosyl-L-methionine <=> Protoporphyrinogen IX + 2 CO2 + 2 L-Methionine + 2 5'-Deoxyadenosine (R06895, EC 1.3.98.3). Catalysed by oxygen-independent coproporphyrinogen III oxidase: DA85_16275, DA85_03105.
9) Protoporphyrinogen IX => Protoporphyrin. Protoporphyrinogen IX + 3 Acceptor <=> Protoporphyrin + 3 Reduced acceptor (R12605, EC 1.3.99.-). Catalysed by protoporphyrinogen IX oxidase: DA85_09925.
10) Protoporphyrin => Heme. Protoporphyrin + Fe2+ <=> Heme + 2 H+ (R00310, EC 4.98.1.1). Catalysed by protoporphyrin/coproporphyrin ferrochelatase: hemH (DA85_10880).

Reaction sequence 3 (genes listed for only part of it)
1) Uroporphyrinogen III => Precorrin 2. Reaction R03194 (DA85_00870, DA85_06225), as in step 1 of reaction sequence 1.
2) Precorrin 2 => Precorrin 3A. S-Adenosyl-L-methionine + Precorrin 2 <=> S-Adenosyl-L-homocysteine + Precorrin 3A + H+ (R03948, EC 2.1.1.130). Catalysed by precorrin-2/cobalt-factor-2 C20-methyltransferase: DA85_06180.
3) Precorrin 3A => Precorrin 3B. Precorrin 3A + Oxygen + NADH + H+ <=> Precorrin 3B + NAD+ + H2O (R05217, EC 1.14.13.83). Catalysed by precorrin-3B synthase: DA85_06170.
4) Precorrin 3B => Precorrin 4. S-Adenosyl-L-methionine + Precorrin 3B <=> S-Adenosyl-L-homocysteine + Precorrin 4 (R05180, EC 2.1.1.131). Catalysed by precorrin-3B C17-methyltransferase / cobalt-factor III methyltransferase: DA85_06245; cobalt-precorrin 5A hydrolase / cobalt-factor III methyltransferase / precorrin-3B C17-methyltransferase: DA85_06185.
5) Precorrin 4 => Precorrin 5. S-Adenosyl-L-methionine + Precorrin 4 <=> S-Adenosyl-L-homocysteine + Precorrin 5 (R05181, EC 2.1.1.133). Catalysed by precorrin-4/cobalt-precorrin-4 C11-methyltransferase: DA85_06240.
6) Precorrin 5 => Precorrin 6X. Reaction R05219. No gene is listed for this step.
7) Precorrin 6X => Precorrin 6Y. Precorrin 6Y + NADP+ <=> Precorrin 6X + NADPH + H+ (R05150, EC 1.3.1.54). Catalysed by precorrin-6A/cobalt-precorrin-6A reductase: DA85_06235.
8) Precorrin 6Y => Precorrin 8X. 2 S-Adenosyl-L-methionine + Precorrin 6Y <=> 2 S-Adenosyl-L-homocysteine + Precorrin 8X + CO2 (R05149, EC 2.1.1.132). Catalysed by precorrin-6B C5,15-methyltransferase / cobalt-precorrin-6B C5,C15-methyltransferase: DA85_06165.
9) Precorrin 8X <=> Hydrogenobyrinate (R05177, EC 5.4.99.61). Catalysed by precorrin-8X/cobalt-precorrin-8 methylmutase: DA85_06175.
10) Hydrogenobyrinate => Hydrogenobyrinate a,c diamide. Hydrogenobyrinate + 2 L-Glutamine + 2 ATP + 2 H2O <=> Hydrogenobyrinate a,c diamide + 2 Orthophosphate + 2 L-Glutamate + 2 ADP (R05224, EC 6.3.5.9). Catalysed by cobyrinic acid a,c-diamide synthase: DA85_06220.
11) Hydrogenobyrinate a,c diamide => Cob(II)yrinate a,c diamide. Hydrogenobyrinate a,c diamide + Cobalt ion + ATP + H2O <=> Cob(II)yrinate a,c diamide + Orthophosphate + ADP + H+ (R05227, EC 6.6.1.2). Catalysed by cobaltochelatase CobN: DA85_06270; cobaltochelatase CobS: DA85_09715; cobaltochelatase CobT: DA85_09710.

Reaction sequence 4 (genes listed for only part of it)
1) Cob(II)yrinate a,c diamide => Adenosyl cobyrinate a,c diamide. 2 ATP + 2 Cob(II)yrinate a,c diamide + [Reduced NADPH---hemoprotein reductase] <=> 2 Triphosphate + 2 Adenosyl cobyrinate a,c diamide + [Oxidized NADPH---hemoprotein reductase] (R12184, EC 2.5.1.17). Catalysed by cob(I)alamin adenosyltransferase: DA85_09485; cob(I)alamin adenosyltransferase: DA85_06265.
2) Adenosyl cobyrinate a,c diamide => Adenosyl cobyrinate hexaamide. Adenosyl cobyrinate a,c diamide + 4 L-Glutamine + 4 ATP + 4 H2O <=> Adenosyl cobyrinate hexaamide + 4 L-Glutamate + 4 Orthophosphate + 4 ADP (R05225, EC 6.3.5.10). Catalysed by adenosylcobyric acid synthase: DA85_06295.
3) Adenosyl cobyrinate hexaamide => Adenosyl cobinamide. ATP + Adenosyl cobyrinate hexaamide + (R)-1-Aminopropan-2-ol <=> ADP + Orthophosphate + Adenosyl cobinamide (R07302, EC 6.3.1.10). Catalysed by cobalamin biosynthesis protein CobC: DA85_06215; adenosylcobinamide-phosphate synthase: DA85_06210.
4) Adenosyl cobinamide => Adenosyl cobinamide phosphate. Adenosyl cobinamide + ATP <=> Adenosyl cobinamide phosphate + ADP (R05221, EC 2.7.1.156). Catalysed by adenosylcobinamide kinase / adenosylcobinamide-phosphate guanylyltransferase: DA85_06280. Alternatively: Adenosyl cobinamide + GTP <=> Adenosyl cobinamide phosphate + GDP (R06558, EC 2.7.1.156). Catalysed by adenosylcobinamide kinase / adenosylcobinamide-phosphate guanylyltransferase: DA85_06280.
  Alternative to steps 3-4: Adenosyl cobyrinate hexaamide => Adenosyl cobinamide phosphate. Adenosyl cobyrinate hexaamide + D-1-Aminopropan-2-ol O-phosphate + ATP <=> Adenosyl cobinamide phosphate + ADP + Orthophosphate (R06529, EC 6.3.1.10). Catalysed by cobalamin biosynthesis protein CobC: DA85_06215; adenosylcobinamide-phosphate synthase: DA85_06210.
5) Adenosyl cobinamide phosphate => Adenosine-GDP-cobinamide. Adenosyl cobinamide phosphate + GTP <=> Adenosine-GDP-cobinamide + Diphosphate (R05222, EC 2.7.7.62). Catalysed by adenosylcobinamide kinase / adenosylcobinamide-phosphate guanylyltransferase: DA85_06280.
6) New starting compound: Dimethylbenzimidazole => N1-(5-Phospho-alpha-D-ribosyl)-5,6-dimethylbenzimidazole. Nicotinate D-ribonucleotide + Dimethylbenzimidazole <=> Nicotinate + N1-(5-Phospho-alpha-D-ribosyl)-5,6-dimethylbenzimidazole + H+ (R04148, EC 2.4.2.21). Catalysed by nicotinate-nucleotide--dimethylbenzimidazole phosphoribosyltransferase: DA85_04125.
7) N1-(5-Phospho-alpha-D-ribosyl)-5,6-dimethylbenzimidazole => alpha-Ribazole. Reaction R04594. No gene is listed for this step.
8) Adenosine-GDP-cobinamide + alpha-Ribazole => Cobamide coenzyme. Cobamide coenzyme + GMP <=> Adenosine-GDP-cobinamide + alpha-Ribazole (R05223, EC 2.7.8.26). Catalysed by adenosylcobinamide-GDP ribazoletransferase: DA85_04120.

Further reactions
  Coproporphyrin III => Fe-coproporphyrin III. Fe-coproporphyrin III + 2 H+ <=> Coproporphyrin III + Fe2+ (R11329, EC 4.99.1.9). Catalysed by protoporphyrin/coproporphyrin ferrochelatase: hemH.
  Glycine => 5-Aminolevulinate. Succinyl-CoA + Glycine <=> 5-Aminolevulinate + CoA + CO2 (R00830, EC 2.3.1.37). Catalysed by 5-aminolevulinate synthase: DA85_01565.
  Sirohydrochlorin => Siroheme. Siroheme + 2 H+ <=> Fe2+ + Sirohydrochlorin (R02864, EC 4.99.1.4). Catalysed by uroporphyrin-III C-methyltransferase / precorrin-2 dehydrogenase / sirohydrochlorin ferrochelatase: DA85_00870.
  Cob(II)yrinate a,c diamide => Cob(I)yrinate a,c diamide. 2 Cob(II)yrinate a,c diamide + Reduced FMN <=> 2 Cob(I)yrinate a,c diamide + FMN + 2 H+ (R05218, EC 1.16.8.-). Catalysed by cob(II)yrinic acid a,c-diamide reductase: DA85_06200.
  Cob(I)yrinate a,c diamide => Adenosyl cobyrinate a,c diamide. Cob(I)yrinate a,c diamide + ATP <=> Adenosyl cobyrinate a,c diamide + Triphosphate (R05220, EC 2.5.1.17). Catalysed by cob(I)alamin adenosyltransferase: DA85_09485; cob(I)alamin adenosyltransferase: DA85_06265.
  Uroporphyrinogen I => Coproporphyrinogen I. Uroporphyrinogen I <=> Coproporphyrinogen I + 4 CO2 (R04972, EC 4.1.1.37). Catalysed by uroporphyrinogen decarboxylase: DA85_09930.
  Fe2+ => Fe3+. Oxygen + 4 Fe2+ + 4 H+ <=> 4 Fe3+ + 2 H2O (R00078, EC 1.16.3.1). Catalysed by bacterioferritin: DA85_13190.
  Heme => Heme O. Heme + H2O + trans,trans-Farnesyl diphosphate <=> Heme O + Diphosphate (R07411, EC 2.5.1.141). Catalysed by heme o synthase: DA85_02235.
  Heme O => Heme A. Heme O + H2O + 2 Acceptor <=> Heme A + 2 Reduced acceptor (R07412, EC 1.17.99.9). Catalysed by heme a synthase: DA85_03735.
  Cob(I)alamin => Cobamide coenzyme. ATP + Cob(I)alamin <=> Triphosphate + Cobamide coenzyme (R01492, EC 2.5.1.17). Catalysed by cob(I)alamin adenosyltransferase: DA85_09485; cob(I)alamin adenosyltransferase: DA85_06265.
  Cobinamide => Adenosyl cobinamide. ATP + Cobinamide <=> Triphosphate + Adenosyl cobinamide (R07268, EC 2.5.1.17). Catalysed by cob(I)alamin adenosyltransferase: DA85_09485; cob(I)alamin adenosyltransferase: DA85_06265.

Compounds on the reference map, across all species
L-Glutamate; Heme; Glycine; L-Threonine; Cobamide coenzyme; 5-Aminolevulinate; Bilirubin; Biliverdin; Cytochrome c; Cob(II)alamin; Siroheme; Cob(I)alamin; Porphobilinogen; Aquacob(III)alamin; Hydroxymethylbilane; Uroporphyrinogen III; Protoporphyrinogen IX; Hemoglobin; Chlorophyllide; Protoporphyrin; Precorrin 2; Uroporphyrin III; 4,5-Dioxopentanoate; Cyanocobalamin; Protochlorophyllide; L-Glutamyl-tRNA(Glu); Transferrin[Fe(II)]2; Dimethylbenzimidazole; Transferrin[Fe(III)]2; (R)-1-Aminopropan-2-ol; Coproporphyrinogen III; Aminoimidazole ribotide; Magnesium protoporphyrin; (S)-4-Amino-5-oxopentanoate; D-1-Aminopropan-2-ol O-phosphate; Magnesium protoporphyrin monomethyl ester; N1-(5-Phospho-alpha-D-ribosyl)-5,6-dimethylbenzimidazole; Chlorophyll a; Chlorophyll b; Uroporphyrinogen I; Uroporphyrin I; Coproporphyrinogen I; Coproporphyrin I; Coproporphyrin III; Precorrin 3A; Cobyrinate; Cobinamide; alpha-Ribazole; Coenzyme F430; Sirohydrochlorin; Apoferritin; Apotransferrin; Oxyhemoglobin; Myoglobin; Cytochrome a; Catalase; Peroxidase; (3Z)-Phycocyanobilin; Bilirubin beta-diglucuronide; L-Urobilinogen; I-Urobilinogen; D-Urobilinogen; L-Urobilin; Urobilin; D-Urobilin; Pheophytin a; Bacteriopheophytin; (3Z)-Phycoerythrobilin; (3Z)-Phytochromobilin; Precorrin 6Y; Precorrin 6X; Hydrogenobyrinate; Precorrin 3B; Precorrin 4; Precorrin 8X; Precorrin 5; Hydrogenobyrinate a,c diamide; Cob(II)yrinate a,c diamide; Cob(I)yrinate a,c diamide; Adenosyl cobyrinate a,c diamide; Adenosyl cobyrinate hexaamide; Adenosyl cobinamide; Adenosyl cobinamide phosphate; Adenosine-GDP-cobinamide; Bacteriochlorophyll a; Bacteriochlorophyll b; Cobalt-sirohydrochlorin; Cobalt-precorrin 4; Cobalt-precorrin 6; Cobalt-dihydro-precorrin 6; Cobalt-precorrin 8; 15,16-Dihydrobiliverdin; 13(1)-Hydroxy-magnesium-protoporphyrin IX 13-monomethyl ester; 13(1)-Oxo-magnesium-protoporphyrin IX 13-monomethyl ester; Divinylprotochlorophyllide; Divinyl chlorophyllide a; Divinylchlorophyll a; Zn-Bacteriochlorophyll a; L-Threonine O-3-phosphate; Fe2+; Fe3+; Heme A; Heme O; Cobalt-precorrin 5A; Cobalt-precorrin 5B; Cobalt-precorrin 7; 7(1)-Hydroxychlorophyllide a; Chlorophyllide b; Cobalt-factor III; Pheophorbide a; Red chlorophyll catabolite; Pyropheophorbide a; Primary fluorescent chlorophyll catabolite; 7(1)-Hydroxychlorophyll a; 3-Vinylbacteriochlorophyllide a; 3-Hydroxyethylbacteriochlorophyllide a; 3-Hydroxyethylchlorophyllide a; Bacteriochlorophyllide a; Bacteriochlorophyllide b; 8-Ethyl-12-methyl-3-vinylbacteriochlorophyllide d; Bacteriochlorophyllide d; Bacteriochlorophyllide c; Bacteriochlorophyll d; Bacteriochlorophyll c; Ferritin; 5-Oxo-delta-bilirubin; Geranylgeranyl bacteriochlorophyllide a; Fe-coproporphyrin III; 8,12-Diethyl-3-vinylbacteriochlorophyllide d; 12-Ethyl-8-propyl-3-vinylbacteriochlorophyllide d; 12-Ethyl-8-isobutyl-3-vinylbacteriochlorophyllide d; 8-Ethyl-12-methylbacteriochlorophyllide d; 8,12-Diethylbacteriochlorophyllide d; 12-Ethyl-8-propylbacteriochlorophyllide d; 12-Ethyl-8-isobutylbacteriochlorophyllide d; Geranylgeranyl bacteriochlorophyllide b; Nickel-sirohydrochlorin; Nickel-sirohydrochlorin a,c-diamide; 15,17(3)-Seco-F430-17(3)-acid; Bacteriochlorophyllide e; Biliverdin-IX-delta; Biliverdin-IX-beta; 5-Hydroxybenzimidazole; 12,18-Didecarboxysiroheme; Dihydro-heme d1; Heme d1; 5-Methoxybenzimidazole; 5-Methoxy-6-methylbenzimidazole

Name of this pathway: Porphyrin metabolism - Brucella canis SVA13
KEGG pathway bcas00860
Class: Metabolism > Metabolism of cofactors and vitamins

Porphyrins are a group of chemical compounds with the backbone ring structure consisting of four linked pyrrole units. Metal complexes of porphyrins, as well as those of corrinoids with the one-carbon shorter ring structure, play important biological roles. They include iron-containing heme, magnesium-containing chlorophyll, nickel-containing coenzyme F430 and cobalt-containing cobamide (such as vitamin B12 coenzyme) as shown in this map.

Related pathways
  Purine metabolism; Alanine, aspartate and glutamate metabolism; Glycine, serine and threonine metabolism; Riboflavin metabolism
